NAD metabolism in Parabacteroides sp. 20_3
Subsystem of Bacteroides sp. 20_3 (Tharos-ux/miscoto_tp), a genome-scale metabolic model of Parabacteroides sp. 20_3. It holds 16 reactions and 13 genes.

- H2O + L-aspartate(1-) + O2 -> Ammonium + Hydrogen peroxide + Oxaloacetate in the cytosol. L-aspartate oxidase (EC 1.4.3.16), encoded by 0000000.0.peg.10.
- Fumarate + L-aspartate(1-) -> H+ + Iminoaspartate + Succinate in the cytosol. L-aspartate oxidase (EC 1.4.3.16), no gene assigned.
- Dihydroxyacetone phosphate + Iminoaspartate -> 2 H2O + phosphate + quinolinate(2-) in the cytosol. quinolinate synthase (EC 4.1.99.-), encoded by 0000000.0.peg.4253.
- 2 H+ + 5-Phospho-alpha-D-ribose 1-diphosphate + quinolinate(2-) -> CO2 + Diphosphate + Nicotinate D-ribonucleotide in the cytosol. nicotinate-nucleotide diphosphorylase (carboxylating) (EC 2.4.2.19), encoded by 0000000.0.peg.3962.
- H+ + ATP + Nicotinate D-ribonucleotide -> Diphosphate + Deamino-NAD+ in the cytosol. nicotinate-nucleotide adenylyltransferase (EC 2.7.7.18), encoded by 0000000.0.peg.1073.
- ATP + Ammonium + Deamino-NAD+ -> H+ + Diphosphate + AMP + NAD+ in the cytosol. NAD synthase (nh3) (EC 6.3.1.5), encoded by 0000000.0.peg.1257.
- H2O + ATP + L-glutamine + Deamino-NAD+ -> H+ + L-glutamate(1-) + Diphosphate + AMP + NAD+ in the cytosol. NAD synthase (glutamine-hydrolysing) (EC 6.3.5.1), encoded by 0000000.0.peg.1257 or 0000000.0.peg.176.
- Nicotinate D-ribonucleotide + 5,6-Dimethylbenzimidazole -> H+ + Nicotinate + N1-(5-Phospho-alpha-D-ribosyl)-5,6-dimethylbenzimidazole in the cytosol. Nicotinate-nucleotide dimethylbenzimidazole phosphoribosyltransferase (EC 2.4.2.21), encoded by 0000000.0.peg.1349.
- H+ + 5-Phospho-alpha-D-ribose 1-diphosphate + Nicotinate -> Diphosphate + Nicotinate D-ribonucleotide in the cytosol. NAPRTase (EC 6.3.4.21), no gene assigned.
- H2O + Nicotinate D-ribonucleotide -> phosphate + Nicotinate D-ribonucleoside in the cytosol. Nicotinate D-ribonucleotide phosphohydrolase (EC 3.1.3.5), encoded by 0000000.0.peg.1731 or 0000000.0.peg.2259.
- H+ + Nicotinate + alpha-D-Ribose 1-phosphate <-> phosphate + Nicotinate D-ribonucleoside in the cytosol. nucleotide phosphatase (EC 2.4.2.1), encoded by 0000000.0.peg.2671 or 0000000.0.peg.3992.
- L-aspartate(1-) + O2 -> H+ + Hydrogen peroxide + Iminoaspartate in the cytosol. L-aspartate oxidase (EC 1.4.3.16), encoded by 0000000.0.peg.10.
- L-aspartate(1-) + FMN -> H+ + Iminoaspartate + Reduced FMN in the cytosol. L-aspartate oxidase (EC 1.4.3.16), encoded by 469591.4.peg.10.
- ATP + NAD+ -> NADP+ + H+ + ADP in the cytosol. NAD kinase (EC 2.7.1.23), encoded by 0000000.0.peg.2132.
- NAD+ + dTTP -> NADP+ + H+ + dTDP in the cytosol. NAD kinase (dTTP) (EC 2.7.1.23), encoded by 0000000.0.peg.2132.
- phosphate + N-Ribosylnicotinamide <-> H+ + alpha-D-Ribose 1-phosphate + Nicotinamide in the cytosol. purine-nucleoside phosphorylase (EC 3.4.2.1), encoded by 0000000.0.peg.2671 or 0000000.0.peg.3992.

Genes: 0000000.0.peg.10, 469591.4.peg.10, 0000000.0.peg.2132, 0000000.0.peg.1257, 0000000.0.peg.176, 0000000.0.peg.1073, 0000000.0.peg.1349, 0000000.0.peg.3962, 0000000.0.peg.2671, 0000000.0.peg.3992, 0000000.0.peg.1731, 0000000.0.peg.2259, 0000000.0.peg.4253